Porphyrin and chlorophyll metabolism in Gardnerella vaginalis
Subsystem of 2702.172 (emmamglass/bacterialvaginosis_interactions), a genome-scale metabolic model of Gardnerella vaginalis. It holds 10 reactions and 11 genes.
The model file names no subsystems; reactions are grouped by the subsystem or pathway that their identifiers have in BiGG, VMH, KEGG or MetaCyc, so a group may be only a fragment of its pathway.
The model names genes by KEGG entries, such as fpra:CG447_11805. These are probably homologs, not this organism's own genes.

1. S-Adenosyl-L-Methionine:Cobalt-Precorrin-5B (C1)-Methyltransferase (rxn07587_c), EC 2.1.1.195
   S-Adenosyl-L-methionine + Cobalt-precorrin 5B <-> S-Adenosyl-homocysteine + Cobalt-precorrin 6 + H+  (cytosol)
   Genes: fpra:CG447_11805 or pth:PTH_0951

2. Anaerobic Cobalt Chelatase (rxn37661_c), EC 4.99.1.3
   Co2+ + Sirohydrochlorin <-> Cobalt-precorrin 2 + 2 H+  (cytosol)
   Genes: kal:KALB_1452

3. Magnesium-protoporphyrin IX chelatase (rxn38539_c), EC 6.6.1.1
   Mg + Protoporphyrin + H2O + ATP <-> Mg-protoporphyrin IX + ADP + Phosphate + 3 H+  (cytosol)
   Genes: mka:MK0192 or ssan:NX02_18490

4. (S)-4-Amino-5-oxopentanoate 4,5-aminomutase (rxn38136_c), EC 5.4.3.8
   L-Glutamate1-semialdehyde <-> 5-Aminolevulinate  (cytosol)
   Genes: ckp:ckrop_1905

5. adenosylcobyric acid synthase (glutamine-hydrolysing) (rxn03540_c), EC 6.3.5.10
   Adenosyl cobyrinate diamide + 4 H2O + 4 ATP + 4 L-Glutamine <-> Adenosylcobyric acid + 4 ADP + 4 Phosphate + 4 L-Glutamate + 4 H+  (cytosol)
   Genes: dor:Desor_2793

6. 3-vinylbacteriochlorophyllide-a:ferredoxin oxidoreductase (rxn15923_c)
   Chlorophyllide + 2 H+ + Reducedferredoxin <-> 2-deacetyl-2-vinyl bacteriochlorophyllide a + Oxidizedferredoxin  (cytosol)
   Genes: paa:Paes_1535

7. 3-hydroxyethylbacteriochlorophyllide-a:ferredoxin oxidoreductase (rxn15930_c)
   2-devinyl-2-hydroxyethylchlorophyllide a + 2 H+ + Reducedferredoxin <-> 3-Hydroxyethylbacteriochlorophyllide a + Oxidizedferredoxin  (cytosol)
   Genes: paa:Paes_1535

8. Coproporphyrinogen-Iii:S-Adenosyl-L-Methionine Oxidoreductase(Decarboxylating) (rxn32318_c), EC 1.3.98.3, 1.3.99.22
   CoproporphyrinogenIII + 2 S-Adenosyl-L-methionine <-> ProtoporphyrinogenIX + 2 5'-Deoxyadenosine + 2 CO2 + 2 L-Methionine  (cytosol)
   Genes: dfo:Dform_00671

9. CobT (rxn38087_c), EC 2.4.2.21
   Dimethylbenzimidazole + Nicotinate ribonucleotide <-> H+ + Niacin + alpha-Ribazole 5'-phosphate  (cytosol)
   Genes: bpsa:BBU_1201

10. alpha-ribazole 5-phosphate phosphatase (rxn03150_c), EC 3.1.3.73
   alpha-Ribazole 5'-phosphate + H2O -> alpha-Ribazole + Phosphate  (cytosol)
   Genes: cjk:jk0669